One subsystem of Eucalyptus_grandis_SEED_model (dengxiao01/model_contorl), a genome-scale metabolic model of Eucalyptus grandis: 6 reactions.
The model file names no subsystems; reactions are grouped by the subsystem or pathway that their identifiers have in BiGG, VMH, KEGG or MetaCyc, so a group may be only a fragment of its pathway.

- Pyruvate [stroma_0] <-> Pyruvate [cytosol_0]. EX_pyr_e, encoded by unknown gene.
- Pyruvate [mitochondria_0] <-> Pyruvate [cytosol_0]. EX_pyr_e, encoded by unknown gene.
- Pyruvate [peroxisome_0] <-> Pyruvate [cytosol_0]. EX_pyr_e, encoded by unknown gene.
- L-Malate [stroma_0] <-> L-Malate [cytosol_0]. EX_mal_L_e, encoded by unknown gene.
- L-Malate [mitochondria_0] <-> L-Malate [cytosol_0]. EX_mal_L_e, encoded by unknown gene.
- L-Malate [peroxisome_0] <-> L-Malate [cytosol_0]. EX_mal_L_e, encoded by unknown gene.

Subsystem: C4 photosynthetic carbon assimilation cycle, NADP-ME type